filtered-Reactions.tbl (DriesClose/Validation-PaRMMoSaHN): adenosine nucleotides degradation I
Organism: an organism or community that the file does not name
17 reactions and 3 genes.

reaction | equation | compartment | EC | gene rule | PMID
rxn00132_c0: Adenosine 5'-monophosphate phosphohydrolase | H2O + AMP => Phosphate + Adenosine | cytosol | 3.1.3.5 | EABAIN_06090 or EABAIN_07830 | -
rxn00363_c0: Cytidine-5'-monophosphate phosphohydrolase | H2O + CMP => Phosphate + Cytidine | cytosol | 3.1.3.5 | EABAIN_06090 or EABAIN_07830 | -
rxn00708_c0: Uridine 5'-monophosphate phosphohydrolase | H2O + UMP => Phosphate + Uridine | cytosol | 3.1.3.5 | EABAIN_06090 or EABAIN_07830 | -
rxn00831_c0: Inosine 5'-monophosphate phosphohydrolase | H2O + IMP => Phosphate + Inosine | cytosol | 3.1.3.5 | EABAIN_06090 or EABAIN_07830 | -
rxn00834_c0: IMP:NAD+ oxidoreductase | H2O + NAD + IMP <=> H+ + NADH + XMP | cytosol | 1.1.1.205, 1.2.1.14 | EABAIN_01310 | -
rxn01961_c0: Xanthosine 5'-phosphate phosphohydrolase | H2O + XMP => Phosphate + Xanthosine | cytosol | 3.1.3.5 | EABAIN_06090 or EABAIN_07830 | -
rxn00913_c0: Guanosine 5'-monophosphate phosphohydrolase | H2O + GMP => Phosphate + Guanosine | cytosol | 3.1.3.5 | EABAIN_06090 or EABAIN_07830 | -
rxn01145_c0: Thymidylate 5'-phosphohydrolase | H2O + dTMP => Phosphate + Thymidine | cytosol | 3.1.3.5 | EABAIN_06090 or EABAIN_07830 | -
rxn01218_c0: 2'-Deoxycytidine 5'-monophosphate phosphohydrolase | H2O + dCMP => Phosphate + Deoxycytidine | cytosol | 3.1.3.5 | EABAIN_06090 or EABAIN_07830 | -
rxn01445_c0: 2'-Deoxyguanosine 5'-monophosphate phosphohydrolase | H2O + dGMP => Phosphate + Deoxyguanosine | cytosol | 3.1.3.5 | EABAIN_06090 or EABAIN_07830 | -
rxn01507_c0: 2'-Deoxyadenosine 5'-monophosphate phosphohydrolase | H2O + dAMP => Phosphate + Deoxyadenosine | cytosol | 3.1.3.5 | EABAIN_06090 or EABAIN_07830 | -
rxn01521_c0: 2'-Deoxyuridine 5'-monophosphate phosphohydrolase | H2O + dUMP => Phosphate + Deoxyuridine | cytosol | 3.1.3.5 | EABAIN_06090 or EABAIN_07830 | -
rxn01670_c0: Nicotinamide ribonucleotide phosphohydrolase | H2O + Nicotinamide ribonucleotide => Phosphate + N-Ribosylnicotinamide | cytosol | 3.1.3.5 | EABAIN_06090 or EABAIN_07830 | -
rxn02400_c0: Nicotinate D-ribonucleotide phosphohydrolase | H2O + Nicotinate ribonucleotide => Phosphate + Nicotinate D-ribonucleoside | cytosol | 3.1.3.5 | EABAIN_06090 or EABAIN_07830 | -
rxn05050_c0: 5'-ribonucleotide phosphohydrolase | H2O + 5'-Ribonucleotide => Phosphate + H+ + Ribonucleoside | cytosol | 3.1.3.5 | EABAIN_06090 or EABAIN_07830 | -
rxn09010_c0: 5'-nucleotidase (dIMP) | H2O + dIMP => Phosphate + Deoxyinosine | cytosol | 3.1.3.5 | EABAIN_06090 or EABAIN_07830 | -
rxn11768_c0: 6-thioinosine 5'-monophosphate:NAD+ oxidoreductase | H2O + NAD + 6-Thioinosine 5'-monophosphate <=> H+ + NADH + 6-Thioxanthine 5'-monophosphate | cytosol | 1.1.1.205, 1.2.1.14 | EABAIN_01310 | -

Genes: EABAIN_06090, EABAIN_07830, EABAIN_01310